Glutamate metabolism in an organism or community that the file does not name
Subsystem of GCF_964249895.1 (pascalaldo/bigg_models_data), a genome-scale metabolic model of an organism or community that the file does not name. It holds 6 reactions and 12 genes.
The model file names no subsystems; reactions are grouped by the subsystem or pathway that their identifiers have in BiGG, VMH, KEGG or MetaCyc, so a group may be only a fragment of its pathway.

reaction | equation | compartment | EC | gene rule | PMID
UDPACGLP: UDP N acetylglucosamine diphosphorylase | N-Acetyl-D-glucosamine 1-phosphate + H+ + UTP ⇌ Diphosphate + UDP-N-acetyl-D-galactosamine | cytosol | 2.7.7.23 | CLOINNGCF_964249895_03385 | -
GLNS: Glutamine synthetase | ATP + L-Glutamate + Ammonium → ADP + L-Glutamine + H+ + Phosphate | cytosol | 6.3.1.2 | CLOINNGCF_964249895_00295 or CLOINNGCF_964249895_01250 | -
GLUN: Glutaminase | L-Glutamine + H2O → L-Glutamate + Ammonium | cytosol | 1.4.1.13, 1.4.7.1, 3.5.1.2, 3.5.1.38, 4.3.3.6, 6.3.4.2, 6.3.5.2, 6.3.5.4, 6.3.5.5 | CLOINNGCF_964249895_00480 or CLOINNGCF_964249895_19550 | -
GLUDy: Glutamate dehydrogenase (NADP) | L-Glutamate + H2O + Nicotinamide adenine dinucleotide phosphate ⇌ 2-Oxoglutarate + H+ + Nicotinamide adenine dinucleotide phosphate - reduced + Ammonium | cytosol | 1.4.1.13, 1.4.1.3, 1.4.1.4 | CLOINNGCF_964249895_01230 or CLOINNGCF_964249895_06800 | -
GLUSx: Glutamate synthase  NADH2 | 2-Oxoglutarate + L-Glutamine + H+ + Nicotinamide adenine dinucleotide - reduced → 2 L-Glutamate + Nicotinamide adenine dinucleotide | cytosol | 1.4.1.14 | CLOINNGCF_964249895_00480 or (CLOINNGCF_964249895_01055 and CLOINNGCF_964249895_01235 and CLOINNGCF_964249895_01240 and CLOINNGCF_964249895_01245) | -
GLUSy: Glutamate synthase (NADPH) | 2-Oxoglutarate + L-Glutamine + H+ + Nicotinamide adenine dinucleotide phosphate - reduced → 2 L-Glutamate + Nicotinamide adenine dinucleotide phosphate | cytosol | 1.4.1.13 | CLOINNGCF_964249895_00480 or CLOINNGCF_964249895_01240 or (CLOINNGCF_964249895_01240 and CLOINNGCF_964249895_09495) | -